Citric acid cycle in Bacillus subtilis subsp spizizenii str W23
Subsystem of AGORA2 Bacillus subtilis subsp spizizenii str W23, a genome-scale metabolic model of Bacillus subtilis subsp spizizenii str W23, version 2.01. It holds 18 reactions and 19 genes.

1. aconitase (half-reaction A, Citrate hydro-lyase), EC 4.2.1.3
   Citrate <-> cis-Aconitate + H2O  (cytosol)
   Genes: BSUW23_RS09530 and BSUW23_RS09530

2. aconitase (half-reaction B, Isocitrate hydro-lyase), EC 4.2.1.3
   cis-Aconitate + H2O <-> Isocitrate  (cytosol)
   Genes: BSUW23_RS09530 and BSUW23_RS09530

3. isocitrate dehydrogenase NAD irreversible
   Isocitrate + NAD+ -> 2-Oxoglutarate + CO2 + NADH  (cytosol)

4. 2-oxoglutarate dehydrogenase, EC 1.2.4.2
   2-Oxoglutarate + H+ + Thiamine diphosphate -> 3-Carboxy-1-hydroxypropyl-ThPP + CO2  (cytosol)
   Genes: 655816.3.2107_12.peg or 655816.3.2108_11.peg

5. 3-Carboxy-1-hydroxypropyl-ThPP:lipoamide, EC 1.2.4.2
   3-Carboxy-1-hydroxypropyl-ThPP + lipoamide <-> S-Succinyldihydrolipoamide + Thiamine diphosphate  (cytosol)
   Genes: 655816.3.2107_12.peg or 655816.3.2108_11.peg

6. Isocitrate Dehydrogenase (NADP), EC 1.1.1.42
   Isocitrate + NADP+ -> 2-Oxoglutarate + CO2 + NADPH  (cytosol)
   Genes: 655816.3.2883_7.peg

7. Citrate Lyase, EC 4.1.3.6
   Citrate -> Acetate + Oxaloacetate  (cytosol)

8. Malate Dehydrogenase, EC 1.1.1.299, 1.1.1.37
   L-malate + NAD+ <-> H+ + NADH + Oxaloacetate  (cytosol)
   Genes: 655816.3.2882_38.peg

9. Oxaloacetate synthase, reversible, EC 2.3.3.1, 2.3.3.3, 4.1.3.7
   Citrate + CoA + H+ <-> Acetyl-CoA + H2O + Oxaloacetate  (cytosol)
   Genes: 655816.3.2884.peg or 655816.3.969.peg

10. phosphoenolpyruvate carboxykinase, EC 4.1.1.49
   ATP + Oxaloacetate -> ADP + CO2 + Phosphoenolpyruvate  (cytosol)
   Genes: 655816.3.3022_20.peg

11. succinate dehydrogenase, EC 1.3.5.2
   FAD + Succinate <-> FADH2 + Fumarate  (cytosol)
   Genes: BSUW23_RS13965 and BSUW23_RS13970 and BSUW23_RS13960

12. Fumarase, EC 4.2.1.2
   Fumarate + H2O <-> L-malate  (cytosol)
   Genes: 655816.3.2606_36.peg or 655816.3.3295_36.peg

13. malic enzyme (NAD), EC 1.1.1.38
   L-malate + NAD+ -> CO2 + NADH + Pyruvate  (cytosol)
   Genes: BSUW23_RS14650 or BSUW23_RS18580

14. succinate dehyrdogenase, EC 1.3.99.1
   FADH2 + Ubiquinone-8 <-> FAD + Ubiquinol-8  (cytosol)
   Genes: (BSUW23_RS13960 and BSUW23_RS13965) or BSUW23_RS13970

15. succinate dehydrogenase (irreversible), EC 1.3.5.2
   Ubiquinone-8 + Succinate -> Fumarate + Ubiquinol-8  (cytosol)
   Genes: 655816.3.2807_28.peg or 655816.3.2809_32.peg

16. succinate dehydrogenase (irreversible) (menaquinone8)
   Menaquinone 8 + Succinate -> Fumarate + Menaquinol 8  (cytosol)
   Genes: 655816.3.2807_28.peg or 655816.3.2809_32.peg

17. succinyl-CoA synthetase (ADP-forming), EC 6.2.1.5
   ATP + CoA + Succinate <-> ADP + phosphate + Succinyl-CoA  (cytosol)
   Genes: 655816.3.1688_21.peg or 655816.3.1689_20.peg

18. succinyl-CoA:enzyme N6-(dihydrolipoyl)lysine S-succinyltransferase, irreversible
   dihydrolipoamide + Succinyl-CoA -> S-Succinyldihydrolipoamide + CoA  (cytosol)
   Genes: 655816.3.2107_12.peg or 655816.3.2108_11.peg